One subsystem of Enterobacter-Hormaechei (paromita98/RECONSTRUCTION-OF-GENOME-SCALE-METABOLIC-MODEL), a genome-scale metabolic model of Enterobacter hormaechei: 7 reactions and 7 genes.

1. ATP phosphohydrolase (protein-secreting), EC 7.1.2.2, 3.6.3.14
   H2O + ATP → Phosphate + H+ + ADP  (cytosol)
   Genes: NZ_CP035385_1_4827029_4828567 or NZ_CP035385_1_1049934_1051652 or NZ_CP035385_1_1360351_1361406 or NZ_CP035385_1_1562839_1564554 or NZ_CP035385_1_2576049_2574970 or NZ_CP035385_1_4838280_4839038

2. UTP phosphohydrolase, EC 3.6.1.15
   H2O + UTP → Phosphate + H+ + UDP  (cytosol)

3. GTP phosphohydrolase (vesicle-releasing), EC 3.6.1.15
   H2O + GTP → Phosphate + H+ + GDP  (cytosol)

4. UTP:ammonia ligase(ADP-forming), EC 6.3.4.2
   NH3 + ATP + UTP → Phosphate + 2 H+ + ADP + CTP  (cytosol)
   Genes: NZ_CP035385_1_3717362_3715740

5. CTP phosphohydrolase, EC 3.6.1.15
   H2O + CTP → Phosphate + H+ + CDP  (cytosol)

6. UTP:L-glutamine amido-ligase (ADP-forming), EC 6.3.4.2
   H2O + ATP + L-Glutamine + UTP → Phosphate + 2 H+ + ADP + L-Glutamate + CTP  (cytosol)
   Genes: NZ_CP035385_1_3717362_3715740

7. ITP phosphohydrolase, EC 3.6.1.15
   H2O + ITP → Phosphate + H+ + IDP  (cytosol)

Genes: NZ_CP035385_1_4827029_4828567, NZ_CP035385_1_1049934_1051652, NZ_CP035385_1_1360351_1361406, NZ_CP035385_1_1562839_1564554, NZ_CP035385_1_2576049_2574970, NZ_CP035385_1_4838280_4839038, NZ_CP035385_1_3717362_3715740

Subsystem: UTP and CTP dephosphorylation II